Glycerophospholipid metabolism in an organism or community that the file does not name
Subsystem of YT_bin_39_pep (JianfengLiu1/Biohydrogen_GEMs_iMeta), a genome-scale metabolic model of an organism or community that the file does not name. It holds 63 reactions and 7 genes.
The model file names no subsystems; reactions are grouped by the subsystem or pathway that their identifiers have in BiGG, VMH, KEGG or MetaCyc, so a group may be only a fragment of its pathway.

- 2-Acyl-sn-glycero-3-phosphoethanolamine (n-C14:0) + ATP + Tetradecanoate (n-C14:0) → AMP + Phosphatidylethanolamine (ditetradecanoyl, n-C14:0) + Diphosphate in the cytosol. 2-acyl-glycerophospho-ethanolamine acyltransferase (n-C14:0), encoded by YT_bin_39_GM002041.
- 2-Acyl-sn-glycero-3-phosphoethanolamine (n-C16:0) + ATP + Hexadecanoate (n-C16:0) → AMP + Phosphatidylethanolamine (dihexadecanoyl, n-C16:0) + Diphosphate in the cytosol. 2-acyl-glycerophospho-ethanolamine acyltransferase (n-C16:0) (EC 2.3.1.40), encoded by YT_bin_39_GM002041.
- 2-Acyl-sn-glycero-3-phosphoethanolamine (n-C18:0) + ATP + Octadecanoate (n-C18:0) → AMP + Phosphatidylethanolamine (dioctadecanoyl, n-C18:0) + Diphosphate in the cytosol. 2-acyl-glycerophospho-ethanolamine acyltransferase (n-C18:0) (EC 2.3.1.40), encoded by YT_bin_39_GM002041.
- 2-Acyl-sn-glycero-3-phosphoethanolamine (n-C18:1) + ATP + Octadecenoate (n-C18:1) → AMP + Phosphatidylethanolamine (dioctadec-11-enoyl, n-C18:1) + Diphosphate in the cytosol. 2-acyl-glycerophospho-ethanolamine acyltransferase (n-C18:1), encoded by YT_bin_39_GM002041.
- 2-Acyl-sn-glycero-3-phosphoglycerol (n-C14:0) + ATP + Tetradecanoate (n-C14:0) → AMP + Phosphatidylglycerol (ditetradecanoyl, n-C14:0) + Diphosphate in the cytosol. 2-acyl-glycerophospho-glycerol acyltransferase (n-C14:0), encoded by YT_bin_39_GM002041.
- 2-Acyl-sn-glycero-3-phosphoglycerol (n-C16:0) + ATP + Hexadecanoate (n-C16:0) → AMP + Phosphatidylglycerol (dihexadecanoyl, n-C16:0) + Diphosphate in the cytosol. 2-acyl-glycerophospho-glycerol acyltransferase (n-C16:0), encoded by YT_bin_39_GM002041.
- 2-Acyl-sn-glycero-3-phosphoglycerol (n-C18:0) + ATP + Octadecanoate (n-C18:0) → AMP + Phosphatidylglycerol (dioctadecanoyl, n-C18:0) + Diphosphate in the cytosol. 2-acyl-glycerophospho-glycerol acyltransferase (n-C18:0), encoded by YT_bin_39_GM002041.
- 2-Acyl-sn-glycero-3-phosphoglycerol (n-C18:1) + ATP + Octadecenoate (n-C18:1) → AMP + Phosphatidylglycerol (dioctadec-11-enoyl, n-C18:1) + Diphosphate in the cytosol. 2-acyl-glycerophospho-glycerol acyltransferase (n-C18:1), encoded by YT_bin_39_GM002041.
- Dodecanoyl-ACP (n-C12:0ACP) + H+ + Phosphate → Acyl carrier protein + Dodecanoly-phosphate (n-C12:0) in the cytosol. Acyl-(acyl carrier protein):phosphate acyltransferase (C12:0), encoded by YT_bin_39_GM001684.
- Dodecanoly-phosphate (n-C12:0) + Glycerol 3-phosphate → 1-dodecanoyl-sn-glycerol 3-phosphate + H+ + Phosphate in the cytosol. Acyl-phosphate:glycerol-3-phosphate acyltransferase (C12:0), encoded by YT_bin_39_GM000847.
- 1-dodecanoyl-sn-glycerol 3-phosphate + Dodecanoyl-ACP (n-C12:0ACP) → Acyl carrier protein + 1,2-didodecanoyl-sn-glycerol 3-phosphate in the cytosol. 1-tetradecanoyl-sn-glycerol 3-phosphate O-acyltransferase (n-C12:0) (EC 2.3.1.51), no gene assigned.
- CTP + H+ + 1,2-didodecanoyl-sn-glycerol 3-phosphate → CDP-1,2-didodecanoylglycerol + Diphosphate in the cytosol. CDP-diacylglycerol synthetase (n-C12:0) (EC 2.7.7.41), encoded by YT_bin_39_GM002119.
- CDP-1,2-didodecanoylglycerol + Glycerol 3-phosphate → CMP + H+ + Phosphatidylglycerophosphate (didodecanoyl, n-C12:0) in the cytosol. Phosphatidylglycerol synthase (n-C12:0) (EC 2.7.8.5), no gene assigned.
- H+ + Phosphate + Cis-tetradec-7-enoyl-[acyl-carrier protein] (n-C14:1) → Acyl carrier protein + Tetradecanoyl-phosphate (n-C14:1) in the cytosol. Acyl-(acyl carrier protein):phosphate acyltransferase (C14:1), encoded by YT_bin_39_GM001684.
- Glycerol 3-phosphate + Tetradecanoyl-phosphate (n-C14:1) → 1-tetradec-7-enoyl-sn-glycerol 3-phosphate + H+ + Phosphate in the cytosol. Acyl-phosphate:glycerol-3-phosphate acyltransferase (C14:1), encoded by YT_bin_39_GM000847.
- 1-tetradec-7-enoyl-sn-glycerol 3-phosphate + Cis-tetradec-7-enoyl-[acyl-carrier protein] (n-C14:1) → Acyl carrier protein + 1,2-ditetradec-7-enoyl-sn-glycerol 3-phosphate in the cytosol. 1-tetradec-7-enoyl-sn-glycerol 3-phosphate O-acyltransferase (n-C14:1) (EC 2.3.1.51), no gene assigned.
- CTP + H+ + 1,2-ditetradec-7-enoyl-sn-glycerol 3-phosphate → CDP-1,2-ditetradec-7-enoylglycerol + Diphosphate in the cytosol. CDP-diacylglycerol synthetase (n-C14:1) (EC 2.7.7.41), encoded by YT_bin_39_GM002119.
- CDP-1,2-ditetradec-7-enoylglycerol + L-Serine → CMP + H+ + Phosphatidylserine (ditetradec-7-enoyl, n-C14:1) in the cytosol. Phosphatidylserine syntase (n-C14:1), no gene assigned.
- H+ + Phosphatidylserine (ditetradec-7-enoyl, n-C14:1) → CO2 + Phosphatidylethanolamine (ditetradec-7-enoyl, n-C14:1) in the cytosol. Phosphatidylserine decarboxylase (n-C14:1), encoded by YT_bin_39_GM000057.
- H+ + Cis-hexadec-9-enoyl-[acyl-carrier protein] (n-C16:1) + Phosphate → Acyl carrier protein + Hexadecanoyl-phosphate (n-C16:1) in the cytosol. Acyl-(acyl carrier protein):phosphate acyltransferase (C16:1), encoded by YT_bin_39_GM001684.
- Glycerol 3-phosphate + Hexadecanoyl-phosphate (n-C16:1) → 1-hexadec-9-enoyl-sn-glycerol 3-phosphate + H+ + Phosphate in the cytosol. Acyl-phosphate:glycerol-3-phosphate acyltransferase (C16:1), encoded by YT_bin_39_GM000847.
- 1-hexadec-9-enoyl-sn-glycerol 3-phosphate + Cis-hexadec-9-enoyl-[acyl-carrier protein] (n-C16:1) → Acyl carrier protein + 1,2-dihexadec-9-enoyl-sn-glycerol 3-phosphate in the cytosol. 1-hexadec-7-enoyl-sn-glycerol 3-phosphate O-acyltransferase (n-C16:1) (EC 2.3.1.51), no gene assigned.
- CTP + H+ + 1,2-dihexadec-9-enoyl-sn-glycerol 3-phosphate → CDP-1,2-dihexadec-9-enoylglycerol + Diphosphate in the cytosol. CDP-diacylglycerol synthetase (n-C16:1) (EC 2.7.7.41), encoded by YT_bin_39_GM002119.
- CDP-1,2-dihexadec-9-enoylglycerol + L-Serine → CMP + H+ + Phosphatidylserine (dihexadec-9-enoyl, n-C16:1) in the cytosol. Phosphatidylserine syntase (n-C16:1) (EC 2.7.8.8), no gene assigned.
- H+ + Phosphatidylserine (dihexadec-9-enoyl, n-C16:1) → CO2 + Phosphatidylethanolamine (dihexadec-9enoyl, n-C16:1) in the cytosol. Phosphatidylserine decarboxylase (n-C16:1) (EC 4.1.1.65), encoded by YT_bin_39_GM000057.
- 1,2-Diacyl-sn-glycerol (didodecanoyl, n-C12:0) + ATP → ADP + H+ + 1,2-didodecanoyl-sn-glycerol 3-phosphate in the cytosol. Diacylglycerol kinase (n-C12:0), no gene assigned.
- 1,2-Diacyl-sn-glycerol (ditetradecanoyl, n-C14:0) + ATP → ADP + H+ + 1,2-ditetradecanoyl-sn-glycerol 3-phosphate in the cytosol. Diacylglycerol kinase (n-C14:0), no gene assigned.
- CTP + H+ + 1,2-ditetradecanoyl-sn-glycerol 3-phosphate → CDP-1,2-ditetradecanoylglycerol + Diphosphate in the cytosol. CDP-diacylglycerol synthetase (n-C14:0) (EC 2.7.7.41), encoded by YT_bin_39_GM002119.
- CDP-1,2-ditetradecanoylglycerol + Glycerol 3-phosphate → CMP + H+ + Phosphatidylglycerophosphate (ditetradecanoyl, n-C14:0) in the cytosol. Phosphatidylglycerol synthase (n-C14:0), no gene assigned.
- Dihydroxyacetone phosphate + H+ + NADH ⇌ Glycerol 3-phosphate + NAD+ in the cytosol. Glycerol 3 phosphate dehydrogenase  NAD (EC 1.1.1.8, 1.1.1.94), encoded by YT_bin_39_GM001022.
- 2-dodecanoyl-sn-glycerol 3-phosphate + H2O → Dodecanoate (n-C12:0) + Glycerol 3-phosphate + 2 H+ in the cytosol. Lysophospholipase L2 (2-acylglycerophosphotidate, n-C12:0) (EC 3.1.1.5), no gene assigned.
- 2-Acyl-sn-glycero-3-phosphoethanolamine (n-C12:0) + ATP + Dodecanoate (n-C12:0) → AMP + Phosphatidylethanolamine (didodecanoyl, n-C12:0) + Diphosphate in the cytosol. 2-acyl-glycerophospho-ethanolamine acyltransferase (n-C12:0), encoded by YT_bin_39_GM002041.
- 2-Acyl-sn-glycero-3-phosphoglycerol (n-C12:0) + ATP + Dodecanoate (n-C12:0) → AMP + Phosphatidylglycerol (didodecanoyl, n-C12:0) + Diphosphate in the cytosol. 2-acyl-glycerophospho-glycerol acyltransferase (n-C12:0), encoded by YT_bin_39_GM002041.
- 2-Acyl-sn-glycero-3-phosphoethanolamine (n-C14:1) + H2O → Sn-Glycero-3-phosphoethanolamine + H+ + Tetradecenoate (n-C14:1) in the cytosol. Lysophospholipase L2 (2-acylglycerophosphoethanolamine, n-C14:1), no gene assigned.
- Sn-Glycero-3-phosphoethanolamine + H2O → Ethanolamine + Glycerol 3-phosphate + H+ in the cytosol. Glycerophosphodiester phosphodiesterase (Glycerophosphoethanolamine) (EC 3.1.4.2, 3.1.4.46), no gene assigned.
- 2-Acyl-sn-glycero-3-phosphoethanolamine (n-C14:1) + ATP + Tetradecenoate (n-C14:1) → AMP + Phosphatidylethanolamine (ditetradec-7-enoyl, n-C14:1) + Diphosphate in the cytosol. 2-acyl-glycerophospho-ethanolamine acyltransferase (n-C14:1), encoded by YT_bin_39_GM002041.
- 2-Acyl-sn-glycero-3-phosphoglycerol (n-C14:1) + ATP + Tetradecenoate (n-C14:1) → AMP + Phosphatidylglycerol (ditetradec-7-enoyl, n-C14:1) + Diphosphate in the cytosol. 2-acyl-glycerophospho-glycerol acyltransferase (n-C14:1), encoded by YT_bin_39_GM002041.
- 2-Acyl-sn-glycero-3-phosphoethanolamine (n-C16:1) + H2O → Sn-Glycero-3-phosphoethanolamine + H+ + Hexadecenoate (n-C16:1) in the cytosol. Lysophospholipase L2 (2-acylglycerophosphoethanolamine, n-C16:1), no gene assigned.
- 2-Acyl-sn-glycero-3-phosphoethanolamine (n-C16:1) + ATP + Hexadecenoate (n-C16:1) → AMP + Phosphatidylethanolamine (dihexadec-9enoyl, n-C16:1) + Diphosphate in the cytosol. 2-acyl-glycerophospho-ethanolamine acyltransferase (n-C16:1), encoded by YT_bin_39_GM002041.
- 2-Acyl-sn-glycero-3-phosphoglycerol (n-C16:1) + ATP + Hexadecenoate (n-C16:1) → AMP + Phosphatidylglycerol (dihexadec-9-enoyl, n-C16:1) + Diphosphate in the cytosol. 2-acyl-glycerophospho-glycerol acyltransferase (n-C16:1), encoded by YT_bin_39_GM002041.
- H2O + Phosphatidylglycerophosphate (didodecanoyl, n-C12:0) → Phosphatidylglycerol (didodecanoyl, n-C12:0) + Phosphate in the periplasm. Phosphatidylglycerol phosphate phosphatase (periplasm, n-C14:0) (EC 3.1.3.27), no gene assigned.
- 2 Phosphatidylglycerol (didodecanoyl, n-C12:0) ⇌ Cardiolipin (tetradodecanoyl, n-C12:0) + Glycerol in the periplasm. Cardiolipin synthase (periplasmic, n-C12:0), encoded by YT_bin_39_GM000074.
- Cardiolipin (tetradodecanoyl, n-C12:0) + H2O → H+ + 1,2-didodecanoyl-sn-glycerol 3-phosphate + Phosphatidylglycerol (didodecanoyl, n-C12:0) in the periplasm. Cardiolipin hydrolase (periplasm, n-C12:0), no gene assigned.
- H2O + 1,2-didodecanoyl-sn-glycerol 3-phosphate → 1,2-Diacyl-sn-glycerol (didodecanoyl, n-C12:0) + Phosphate in the periplasm. Phosphatidate phosphatase (periplasmic, n-C12:0), no gene assigned.
- H2O + 1,2-didodecanoyl-sn-glycerol 3-phosphate → 2-dodecanoyl-sn-glycerol 3-phosphate + Dodecanoate (n-C12:0) in the periplasm. Phospholipase A1 (phosphatidate, n-C12:0) (periplasm) (EC 3.1.1.32), no gene assigned.
- H2O + Phosphatidylglycerol (didodecanoyl, n-C12:0) → 2-Acyl-sn-glycero-3-phosphoglycerol (n-C12:0) + Dodecanoate (n-C12:0) + H+ in the periplasm. Phospholipase A1 (phosphatidylglycerol, n-C12:0) (periplasm), no gene assigned.
- 2 Phosphatidylglycerol (ditetradecanoyl, n-C14:0) ⇌ Cardiolipin (tetratetradecanoyl, n-C14:0) + Glycerol in the periplasm. Cardiolipin synthase (periplasmic, n-C14:0), encoded by YT_bin_39_GM000074.
- Cardiolipin (tetratetradecanoyl, n-C14:0) + H2O → H+ + 1,2-ditetradecanoyl-sn-glycerol 3-phosphate + Phosphatidylglycerol (ditetradecanoyl, n-C14:0) in the periplasm. Cardiolipin hydrolase (periplasm, n-C14:0), no gene assigned.
- H2O + 1,2-ditetradecanoyl-sn-glycerol 3-phosphate → 1,2-Diacyl-sn-glycerol (ditetradecanoyl, n-C14:0) + Phosphate in the periplasm. Phosphatidate phosphatase (periplasmic, n-C14:0), no gene assigned.
- H2O + Phosphatidylglycerol (ditetradecanoyl, n-C14:0) → 2-Acyl-sn-glycero-3-phosphoglycerol (n-C14:0) + H+ + Tetradecanoate (n-C14:0) in the periplasm. Phospholipase A1 (phosphatidylglycerol, n-C14:0) (periplasm), no gene assigned.
- H2O + Phosphatidylglycerophosphate (ditetradecanoyl, n-C14:0) → Phosphatidylglycerol (ditetradecanoyl, n-C14:0) + Phosphate in the periplasm. Phosphatidylglycerol phosphate phosphatase (periplasm, n-C14:0), no gene assigned.
- H2O + Phosphatidylethanolamine (didodecanoyl, n-C12:0) → 2-Acyl-sn-glycero-3-phosphoethanolamine (n-C12:0) + Dodecanoate (n-C12:0) + H+ in the periplasm. Phospholipase A1 (phosphatidylethanolamine, n-C12:0) (periplasm), no gene assigned.
- H2O + Phosphatidylethanolamine (ditetradecanoyl, n-C14:0) → 2-Acyl-sn-glycero-3-phosphoethanolamine (n-C14:0) + H+ + Tetradecanoate (n-C14:0) in the periplasm. Phospholipase A1 (phosphatidylethanolamine, n-C14:0) (periplasm), no gene assigned.
- H2O + Phosphatidylethanolamine (ditetradec-7-enoyl, n-C14:1) → 2-Acyl-sn-glycero-3-phosphoethanolamine (n-C14:1) + H+ + Tetradecenoate (n-C14:1) in the periplasm. Phospholipase A1 (phosphatidylethanolamine, n-C14:1) (periplasm), no gene assigned.
- H2O + Phosphatidylethanolamine (dihexadecanoyl, n-C16:0) → 2-Acyl-sn-glycero-3-phosphoethanolamine (n-C16:0) + H+ + Hexadecanoate (n-C16:0) in the periplasm. Phospholipase A1 (phosphatidylethanolamine, n-C16:0) (periplasm) (EC 3.1.1.32), no gene assigned.
- H2O + Phosphatidylethanolamine (dihexadec-9enoyl, n-C16:1) → 2-Acyl-sn-glycero-3-phosphoethanolamine (n-C16:1) + H+ + Hexadecenoate (n-C16:1) in the periplasm. Phospholipase A1 (phosphatidylethanolamine, n-C16:1) (periplasm), no gene assigned.
- H2O + Phosphatidylethanolamine (dioctadecanoyl, n-C18:0) → 2-Acyl-sn-glycero-3-phosphoethanolamine (n-C18:0) + H+ + Octadecanoate (n-C18:0) in the periplasm. Phospholipase A1 (phosphatidylethanolamine, n-C18:0) (periplasm) (EC 3.1.1.32), no gene assigned.
- H2O + Phosphatidylethanolamine (dioctadec-11-enoyl, n-C18:1) → 2-Acyl-sn-glycero-3-phosphoethanolamine (n-C18:1) + H+ + Octadecenoate (n-C18:1) in the periplasm. Phospholipase A1 (phosphatidylethanolamine, n-C18:1) (periplasm), no gene assigned.
- H2O + Phosphatidylglycerol (ditetradec-7-enoyl, n-C14:1) → 2-Acyl-sn-glycero-3-phosphoglycerol (n-C14:1) + H+ + Tetradecenoate (n-C14:1) in the periplasm. Phospholipase A1 (phosphatidylglycerol, n-C14:1) (periplasm), no gene assigned.
- H2O + Phosphatidylglycerol (dihexadecanoyl, n-C16:0) → 2-Acyl-sn-glycero-3-phosphoglycerol (n-C16:0) + H+ + Hexadecanoate (n-C16:0) in the periplasm. Phospholipase A1 (phosphatidylglycerol, n-C16:0) (periplasm), no gene assigned.
- H2O + Phosphatidylglycerol (dihexadec-9-enoyl, n-C16:1) → 2-Acyl-sn-glycero-3-phosphoglycerol (n-C16:1) + H+ + Hexadecenoate (n-C16:1) in the periplasm. Phospholipase A1 (phosphatidylglycerol, n-C16:1) (periplasm), no gene assigned.
- H2O + Phosphatidylglycerol (dioctadecanoyl, n-C18:0) → 2-Acyl-sn-glycero-3-phosphoglycerol (n-C18:0) + H+ + Octadecanoate (n-C18:0) in the periplasm. Phospholipase A1 (phosphatidylglycerol, n-C18:0) (periplasm), no gene assigned.
- H2O + Phosphatidylglycerol (dioctadec-11-enoyl, n-C18:1) → 2-Acyl-sn-glycero-3-phosphoglycerol (n-C18:1) + H+ + Octadecenoate (n-C18:1) in the periplasm. Phospholipase A1 (phosphatidylglycerol, n-C18:1) (periplasm), no gene assigned.

Genes: YT_bin_39_GM002041, YT_bin_39_GM001684, YT_bin_39_GM000847, YT_bin_39_GM000074, YT_bin_39_GM002119, YT_bin_39_GM001022, YT_bin_39_GM000057